Folate Biosynthesis in Haemophilus influenzae Rd KW20
Subsystem of Haemophilus_influenzae_Rd_KW20_SEED_model (yw595/SEED), a genome-scale metabolic model of Haemophilus influenzae Rd KW20. It holds 18 reactions and 12 genes.

1. chorismate:L-glutamine aminotransferase (rxn01257), EC 2.6.1.85
   L-Glutamine + Chorismate <=> L-Glutamate + ADC  (cytosol)
   Genes: (peg.1122) or (peg.1324)

2. Tetrahydrofolate:L-glutamate gamma-ligase (ADP-forming) (rxn00689), EC 6.3.2.17
   ATP + L-Glutamate + Tetrahydrofolate => ADP + Phosphate + H+ + THF-L-glutamate  (cytosol)
   Genes: peg.1206

3. 7,8-dihydropteroate:L-glutamate ligase (ADP-forming) (rxn01603), EC 6.3.2.17
   ATP + L-Glutamate + Dihydropteroate => ADP + Phosphate + H+ + Dihydrofolate  (cytosol)
   Genes: peg.1206

4. 5,6,7,8-Tetrahydrofolate:NADP+ oxidoreductase (rxn00686), EC 1.5.1.3
   NADP + Tetrahydrofolate <=> NADPH + H+ + Dihydrofolate  (cytosol)
   Genes: peg.866

5. Dihydrofolate:NADP+ oxidoreductase (rxn01602), EC 1.5.1.3
   NADP + Dihydrofolate <=> NADPH + H+ + Folate  (cytosol)
   Genes: peg.866

6. 2'-Deoxyinosine-5'-triphosphate pyrophosphohydrolase (rxn02518), EC 3.6.1.19
   H2O + dITP => PPi + dIMP  (cytosol)
   Genes: peg.434

7. Uridine triphosphate pyrophosphohydrolase (rxn00463), EC 3.6.1.8
   H2O + UTP => PPi + UMP  (cytosol)
   Genes: peg.434

8. dUTP nucleotidohydrolase (rxn01519), EC 3.6.1.23
   H2O + dUTP => PPi + dUMP  (cytosol)
   Genes: (peg.434) or (peg.921)

9. 2-Amino-4-hydroxy-6-(D-erythro-1,2,3-trihydroxypropyl)-7,8- (rxn02504), EC 4.1.2.25
   Dihydroneopterin <=> Glycolaldehyde + 6-hydroxymethyl dihydropterin  (cytosol)
   Genes: peg.250

10. 2-Amino-4-hydroxy-6-hydroxymethyl-7,8-dihydropteridine:4- (rxn02200), EC 2.5.1.15
   ABEE + 6-hydroxymethyl dihydropterin <=> H2O + Dihydropteroate  (cytosol)
   Genes: (peg.1272) or (peg.1396)

11. ATP:2-amino-4-hydroxy-6-hydroxymethyl-7,8-dihydropteridine (rxn02503), EC 2.7.6.3
   ATP + 6-hydroxymethyl dihydropterin <=> AMP + 2-Amino-4-hydroxy-6-hydroxymethyl-7-8-dihydropteridinediphosphate  (cytosol)
   Genes: peg.63

12. 2-Amino-4-hydroxy-6-hydroxymethyl-7,8-dihydropteridine- (rxn02201), EC 2.5.1.15
   ABEE + 2-Amino-4-hydroxy-6-hydroxymethyl-7-8-dihydropteridinediphosphate => PPi + Dihydropteroate  (cytosol)
   Genes: (peg.1272) or (peg.1396)

13. 2'-Deoxyguanosine 5'-triphosphate pyrophosphohydrolase (rxn01351), EC 3.6.1.19
   H2O + dGTP => PPi + dGMP  (cytosol)
   Genes: peg.434

14. 5,10-Methylenetetrahydrofolate:glycine hydroxymethyltransferase (rxn00692), EC 2.1.2.1
   H2O + Glycine + 5-10-Methylenetetrahydrofolate <=> L-Serine + Tetrahydrofolate  (cytosol)
   Genes: peg.856

15. XTP pyrophosphohydrolase (rxn01962), EC 3.6.1.19
   H2O + XTP => PPi + XMP  (cytosol)
   Genes: peg.434

16. 5,10-methylenetetrahydrofolate:NADP+ oxidoreductase (rxn00907), EC 1.5.1.5
   NADP + 5-10-Methylenetetrahydrofolate <=> NADPH + 5-10-Methenyltetrahydrofolate  (cytosol)
   Genes: peg.578

17. Guanosine 5'-triphosphate pyrophosphohydrolase (rxn00301), EC 3.6.1.8
   H2O + GTP => PPi + GMP  (cytosol)
   Genes: peg.434

18. Inosine 5'-triphosphate pyrophosphohydrolase (rxn00514), EC 3.6.1.8
   H2O + ITP => PPi + IMP  (cytosol)
   Genes: peg.434

Genes: peg.1122, peg.1324, peg.434, peg.1272, peg.1396, peg.921, peg.250, peg.856, peg.578, peg.1206, peg.866, peg.63